Path2Models BMID000000142459: Streptomycin biosynthesis
Organism: Octadecabacter arcticus 238
4 reactions and 7 genes.
The model assigns no subsystems; reactions are grouped by the KEGG pathway of their KEGG reaction, so a group may be only a fragment of its pathway. Arrows are two-way because the pipeline did not curate directions.

reaction | equation | compartment | EC | gene rule | PMID
MNXR2720_i: ATP:D-glucose 6-phosphotransferase | H(+) + beta-D-glucose 6-phosphate(2-) + ADP <-> ATP + D-glucopyranose | intracellular | 2.7.1.1, 2.7.1.2 | OA238_c14750 or OA238_c40230 | -
MNXR3546_i: 1D-myo-Inositol 3-phosphate phosphohydrolase | H2O + 1D-myo-inositol 3-phosphate(2-) <-> myo-inositol + phosphate | intracellular | 3.1.3.25 | OA238_c09640 or OA238_c41420 | -
MNXR3109_i: myo-Inositol:NAD+ 2-oxidoreductase | H(+) + NADH(2-) + 2,4,6/3,5-pentahydroxycyclohexanone <-> myo-inositol + NAD(+) | intracellular | 1.1.1.18 | OA238_c15600 or OA238_c34920 | -
MNXR53829_i: alpha-D-Glucose 1-phosphate 1,6-phosphomutase | beta-D-glucose 6-phosphate(2-) <-> alpha-D-glucose 1-phosphate(2-) | intracellular | 5.4.2.2, 5.4.2.5 | OA238_c34200 | -